A KEGG organism pathway
Organism: Chelonia mydas (green sea turtle) (Eukaryotes > Animals > Reptiles > Testudines)
Genes are placed on KEGG's reference pathway by orthology. The organism may not use every step.

## Reaction sequence 1
1) L-Tryptophan => L-Formylkynurenine. L-Tryptophan + Oxygen <=> L-Formylkynurenine (R00678, EC 1.13.11.11, 1.13.11.52). Catalysed by tryptophan 2,3-dioxygenase: TDO2 (102938877); indoleamine 2,3-dioxygenase: 102945834, 102946062.
2) L-Formylkynurenine => L-Kynurenine. L-Formylkynurenine + H2O <=> Formate + L-Kynurenine (R01959, EC 3.5.1.9). Catalysed by arylformamidase: AFMID (102934783).
3) L-Kynurenine => 3-Hydroxy-L-kynurenine. L-Kynurenine + Oxygen + NADPH + H+ <=> 3-Hydroxy-L-kynurenine + NADP+ + H2O (R01960, EC 1.14.13.9). Catalysed by kynurenine 3-monooxygenase: KMO (102947335).
4) 3-Hydroxy-L-kynurenine => 3-Hydroxyanthranilate. 3-Hydroxy-L-kynurenine + H2O <=> 3-Hydroxyanthranilate + L-Alanine (R02668, EC 3.7.1.3). Catalysed by kynureninase: KYNU (102929974).
5) 3-Hydroxyanthranilate => 2-Amino-3-carboxymuconate semialdehyde. 3-Hydroxyanthranilate + Oxygen <=> 2-Amino-3-carboxymuconate semialdehyde (R02665, EC 1.13.11.6). Catalysed by 3-hydroxyanthranilate 3,4-dioxygenase: 102930437.
6) 2-Amino-3-carboxymuconate semialdehyde => Quinolinate. Quinolinate + H2O <=> 2-Amino-3-carboxymuconate semialdehyde (R04293). Non-enzymatic.
7) Quinolinate => Nicotinate D-ribonucleotide. Nicotinate D-ribonucleotide + Diphosphate + CO2 <=> Quinolinate + 5-Phospho-alpha-D-ribose 1-diphosphate (R03348, EC 2.4.2.19). Catalysed by nicotinate-nucleotide pyrophosphorylase (carboxylating): QPRT (102947189).
8) Nicotinate D-ribonucleotide => Deamino-NAD+. ATP + Nicotinate D-ribonucleotide <=> Diphosphate + Deamino-NAD+ (R03005, EC 2.7.7.1, 2.7.7.18). Catalysed by nicotinamide mononucleotide adenylyltransferase: NMNAT1 (102931590), NMNAT3 (102938262), NMNAT2 (102943556).
9) Deamino-NAD+ => NAD+. ATP + Deamino-NAD+ + L-Glutamine + H2O <=> AMP + Diphosphate + NAD+ + L-Glutamate (R00257, EC 6.3.5.1). Catalysed by NAD+ synthase (glutamine-hydrolysing): NADSYN1 (102947703).

## Reaction sequence 2 (genes listed for only part of it)
1) 4-Hydroxybenzoate + all-trans-Polyprenyl diphosphate => 4-Hydroxy-3-polyprenylbenzoate. all-trans-Polyprenyl diphosphate + 4-Hydroxybenzoate <=> 4-Hydroxy-3-polyprenylbenzoate + Diphosphate (R05000, EC 2.5.1.39). Catalysed by 4-hydroxybenzoate polyprenyltransferase: COQ2 (102945801).
2) 4-Hydroxy-3-polyprenylbenzoate => 3,4-Dihydroxy-5-polyprenylbenzoate. 4-Hydroxy-3-polyprenylbenzoate + 2 Reduced [2Fe-2S] ferredoxin + Oxygen + 2 H+ <=> 3,4-Dihydroxy-5-polyprenylbenzoate + 2 Oxidized [2Fe-2S] ferredoxin + H2O (R08770, EC 1.14.15.45). Catalysed by 4-hydroxy-3-polyprenylbenzoate 5-hydroxylase / 2-methoxy-6-polyprenylphenol 4-hydroxylase: COQ6 (102944454).
3) 3,4-Dihydroxy-5-polyprenylbenzoate => 3-Methoxy-4-hydroxy-5-polyprenylbenzoate. 3,4-Dihydroxy-5-polyprenylbenzoate + S-Adenosyl-L-methionine <=> 3-Methoxy-4-hydroxy-5-polyprenylbenzoate + S-Adenosyl-L-homocysteine (R08771, EC 2.1.1.114). Catalysed by polyprenyldihydroxybenzoate methyltransferase / 3-demethylubiquinol 3-O-methyltransferase: COQ3 (102939536).
4) 3-Methoxy-4-hydroxy-5-polyprenylbenzoate => 2-Polyprenyl-6-methoxyphenol. 3-Methoxy-4-hydroxy-5-polyprenylbenzoate <=> 2-Polyprenyl-6-methoxyphenol + CO2 (R08772, EC 4.1.1.130). Catalysed by 4-hydroxy-3-methoxy-5-polyprenylbenzoate decarboxylase: COQ4 (102944596).
5) 2-Polyprenyl-6-methoxyphenol => 2-Methoxy-6-all-trans-polyprenyl-1,4-benzoquinol. 2-Polyprenyl-6-methoxyphenol + 2 Reduced [2Fe-2S] ferredoxin + Oxygen + 2 H+ <=> 2-Methoxy-6-all-trans-polyprenyl-1,4-benzoquinol + 2 Oxidized [2Fe-2S] ferredoxin + H2O (R13426, EC 1.14.15.46). Catalysed by 4-hydroxy-3-polyprenylbenzoate 5-hydroxylase / 2-methoxy-6-polyprenylphenol 4-hydroxylase: COQ6.
6) 2-Methoxy-6-all-trans-polyprenyl-1,4-benzoquinol => 5-Methoxy-2-methyl-3-(all-trans-polyprenyl)benzene-1,4-diol. S-Adenosyl-L-methionine + 2-Methoxy-6-all-trans-polyprenyl-1,4-benzoquinol <=> S-Adenosyl-L-homocysteine + 5-Methoxy-2-methyl-3-(all-trans-polyprenyl)benzene-1,4-diol (R09737, EC 2.1.1.201). Catalysed by 2-methoxy-6-polyprenyl-1,4-benzoquinol methylase: COQ5 (102945271).
7) 5-Methoxy-2-methyl-3-(all-trans-polyprenyl)benzene-1,4-diol => 2-Polyprenyl-3-methyl-6-methoxy-1,4-benzoquinone. Reaction R13456. No gene is listed for this step.
8) 2-Polyprenyl-3-methyl-6-methoxy-1,4-benzoquinone => 2-Polyprenyl-3-methyl-5-hydroxy-6-methoxy-1,4-benzoquinone. 2-Polyprenyl-3-methyl-6-methoxy-1,4-benzoquinone + NADH + Oxygen <=> 2-Polyprenyl-3-methyl-5-hydroxy-6-methoxy-1,4-benzoquinone + NAD+ + H2O (R13408, EC 1.14.13.253). Catalysed by 3-demethoxyubiquinone 3-hydroxylase (NADH): COQ7 (102943213).
9) 2-Polyprenyl-3-methyl-5-hydroxy-6-methoxy-1,4-benzoquinone => Ubiquinone. 2-Polyprenyl-3-methyl-5-hydroxy-6-methoxy-1,4-benzoquinone + S-Adenosyl-L-methionine <=> Ubiquinone + S-Adenosyl-L-homocysteine (R08781, EC 2.1.1.64). Catalysed by polyprenyldihydroxybenzoate methyltransferase / 3-demethylubiquinol 3-O-methyltransferase: COQ3.

## Reaction sequence 3
1) IMP => N6-(1,2-Dicarboxyethyl)-AMP. GTP + IMP + L-Aspartate <=> GDP + Orthophosphate + N6-(1,2-Dicarboxyethyl)-AMP (R01135, EC 6.3.4.4). Catalysed by adenylosuccinate synthase: ADSS1 (102939460), 102947883, ADSS2 (102948039).
2) N6-(1,2-Dicarboxyethyl)-AMP => AMP. N6-(1,2-Dicarboxyethyl)-AMP <=> Fumarate + AMP (R01083, EC 4.3.2.2). Catalysed by adenylosuccinate lyase: ADSL (102930689).
3) AMP => ADP. ATP + AMP <=> 2 ADP (R00127, EC 2.7.4.3). Catalysed by adenylate kinase: 102931811, 102940027, AK7 (102940097), AK8 (102940387), AK2 (102942635), AK1 (102943328), AK4 (102945059), AK5 (102945649); adenylate kinase: AK6 (102940440); adenylate/nucleoside-diphosphate kinase: AK9 (102944060). Alternatively: Nucleoside triphosphate + AMP <=> NDP + ADP (R00333, EC 2.7.4.10). Catalysed by nucleoside-triphosphate--adenylate kinase: AK3 (102932160).
4) ADP => ATP. ATP + NDP <=> ADP + Nucleoside triphosphate (R00331, EC 2.7.4.6). Catalysed by nucleoside-diphosphate kinase: NME4 (102929597), 102930643, 102931021, NME6 (102938564), NME3 (102942362), NME7 (102947900); adenylate/nucleoside-diphosphate kinase: AK9.

## Reaction sequence 4
1) UMP <=> UDP. ATP + UMP <=> ADP + UDP (R00158, EC 2.7.4.14). Catalysed by UMP-CMP kinase: CMPK1 (102938102); UMP-CMP kinase 2, mitochondrial: CMPK2 (102934308).
2) UDP <=> UTP. ATP + UDP <=> ADP + UTP (R00156, EC 2.7.4.6). Catalysed by nucleoside-diphosphate kinase: NME4, 102930643, 102931021, NME6, NME3, NME7; adenylate/nucleoside-diphosphate kinase: AK9.
3) UTP => CTP. ATP + UTP + Ammonia <=> ADP + Orthophosphate + CTP (R00571, EC 6.3.4.2). Catalysed by CTP synthase: CTPS1 (102933900), CTPS2 (102937535). Alternatively: ATP + UTP + L-Glutamine + H2O <=> ADP + Orthophosphate + CTP + L-Glutamate (R00573, EC 6.3.4.2). Catalysed by CTP synthase: CTPS1, CTPS2.
4) CTP <=> CDP. ATP + CDP <=> ADP + CTP (R00570, EC 2.7.4.6). Catalysed by nucleoside-diphosphate kinase: NME4, 102930643, 102931021, NME6, NME3, NME7; adenylate/nucleoside-diphosphate kinase: AK9.

## Reaction sequence 5
1) Tetrahydrofolate => 5,10-Methylenetetrahydrofolate. 5,10-Methylenetetrahydrofolate + Glycine + H2O <=> Tetrahydrofolate + L-Serine (R00945, EC 2.1.2.1). Catalysed by glycine hydroxymethyltransferase: SHMT1 (102942517), SHMT2 (114021057).
2) 5,10-Methylenetetrahydrofolate <=> 5,10-Methenyltetrahydrofolate. 5,10-Methylenetetrahydrofolate + NADP+ <=> 5,10-Methenyltetrahydrofolate + NADPH (R01220, EC 1.5.1.5). Catalysed by methylenetetrahydrofolate dehydrogenase (NADP+) / methenyltetrahydrofolate cyclohydrolase / formyltetrahydrofolate synthetase: MTHFD1 (102943369). Alternatively: 5,10-Methylenetetrahydrofolate + NAD+ <=> 5,10-Methenyltetrahydrofolate + NADH (R01218, EC 1.5.1.15). Catalysed by methylenetetrahydrofolate dehydrogenase(NAD+) / 5,10-methenyltetrahydrofolate cyclohydrolase: MTHFD2 (102929848), MTHFD2L (102931470).
3) 5,10-Methenyltetrahydrofolate <=> 10-Formyltetrahydrofolate. 5,10-Methenyltetrahydrofolate + H2O <=> 10-Formyltetrahydrofolate + H+ (R01655, EC 3.5.4.9). Catalysed by methylenetetrahydrofolate dehydrogenase (NADP+) / methenyltetrahydrofolate cyclohydrolase / formyltetrahydrofolate synthetase: MTHFD1; methylenetetrahydrofolate dehydrogenase(NAD+) / 5,10-methenyltetrahydrofolate cyclohydrolase: MTHFD2, MTHFD2L.
4) 10-Formyltetrahydrofolate => Tetrahydrofolate. Tetrahydrofolate + Formate + ATP <=> ADP + Orthophosphate + 10-Formyltetrahydrofolate (R00943, EC 6.3.4.3). Catalysed by methylenetetrahydrofolate dehydrogenase (NADP+) / methenyltetrahydrofolate cyclohydrolase / formyltetrahydrofolate synthetase: MTHFD1; monofunctional C1-tetrahydrofolate synthase, mitochondrial: MTHFD1L (102934023).

## Reaction sequence 6
1) Pantothenate => D-4'-Phosphopantothenate. ATP + Pantothenate <=> ADP + D-4'-Phosphopantothenate (R03018, EC 2.7.1.33). Catalysed by type II pantothenate kinase: PANK2 (102936382), PANK1 (102938589), PANK3 (114022306).
2) D-4'-Phosphopantothenate => (R)-4'-Phosphopantothenoyl-L-cysteine. ATP + D-4'-Phosphopantothenate + L-Cysteine <=> AMP + Diphosphate + (R)-4'-Phosphopantothenoyl-L-cysteine (R04230, EC 6.3.2.51). Catalysed by phosphopantothenate---cysteine ligase (ATP): PPCS (102947115).
3) (R)-4'-Phosphopantothenoyl-L-cysteine => Pantetheine 4'-phosphate. (R)-4'-Phosphopantothenoyl-L-cysteine <=> Pantetheine 4'-phosphate + CO2 (R03269, EC 4.1.1.36). Catalysed by phosphopantothenoylcysteine decarboxylase: PPCDC (102938776).
4) Pantetheine 4'-phosphate => Dephospho-CoA. ATP + Pantetheine 4'-phosphate <=> Diphosphate + Dephospho-CoA (R03035, EC 2.7.7.3). Catalysed by phosphopantetheine adenylyltransferase / dephospho-CoA kinase: COASY (102934092).
5) Dephospho-CoA => CoA. ATP + Dephospho-CoA <=> ADP + CoA (R00130, EC 2.7.1.24). Catalysed by phosphopantetheine adenylyltransferase / dephospho-CoA kinase: COASY.

## Reaction sequence 7
1) GTP => (8S)-3',8-Cyclo-7,8-dihydroguanosine 5'-triphosphate. GTP + S-Adenosyl-L-methionine + Reduced acceptor <=> (8S)-3',8-Cyclo-7,8-dihydroguanosine 5'-triphosphate + 5'-Deoxyadenosine + L-Methionine + Acceptor (R09394, EC 4.1.99.22). Catalysed by GTP 3',8-cyclase / cyclic pyranopterin monophosphate synthase: MOCS1 (102947122).
2) (8S)-3',8-Cyclo-7,8-dihydroguanosine 5'-triphosphate => Precursor Z. (8S)-3',8-Cyclo-7,8-dihydroguanosine 5'-triphosphate + H2O <=> Precursor Z + Diphosphate (R11372, EC 4.6.1.17). Catalysed by GTP 3',8-cyclase / cyclic pyranopterin monophosphate synthase: MOCS1.
3) Precursor Z => Molybdopterin. Precursor Z + 2 Thiocarboxy-[sulfur-carrier protein] <=> Molybdopterin + 2 Sulfur-carrier protein (R09395, EC 2.8.1.12). Catalysed by molybdopterin synthase catalytic subunit: 114018190.
4) Molybdopterin => Adenylated molybdopterin. ATP + Molybdopterin <=> Diphosphate + Adenylated molybdopterin (R09726, EC 2.7.7.75). Catalysed by gephyrin: GPHN (102936104).
5) Adenylated molybdopterin => Molybdoenzyme molybdenum cofactor. Adenylated molybdopterin + Molybdate <=> Molybdoenzyme molybdenum cofactor + AMP + H2O (R09735, EC 2.10.1.1). Catalysed by gephyrin: GPHN.

## Reaction sequence 8
1) Octanoyl-[acp] => [Glycine cleavage system H]-N6-octanoyl-L-lysine. Octanoyl-[acp] + Glycine cleavage system H <=> [Glycine cleavage system H]-N6-octanoyl-L-lysine + Acyl-carrier protein (R12428, EC 2.3.1.181). Catalysed by lipoyl(octanoyl) transferase 2: LIPT2 (114021398).
2) [Glycine cleavage system H]-N6-octanoyl-L-lysine => Dihydrolipoylprotein. [Glycine cleavage system H]-N6-octanoyl-L-lysine + [Fe-S] cluster scaffold protein carrying a [4Fe-4S]2+ cluster + 2 S-Adenosyl-L-methionine + 2 Reduced [2Fe-2S] ferredoxin + 8 H+ <=> Dihydrolipoylprotein + [Fe-S] cluster scaffold protein + 2 Hydrogen sulfide + 4 Fe2+ + 2 L-Methionine + 2 5'-Deoxyadenosine + 2 Oxidized [2Fe-2S] ferredoxin (R12424, EC 2.8.1.8). Catalysed by lipoyl synthase: LIAS (102940249).
3) Dihydrolipoylprotein => Enzyme N6-(dihydrolipoyl)lysine. Dihydrolipoylprotein + Lipoyl-carrier protein E2 <=> Glycine cleavage system H + Enzyme N6-(dihydrolipoyl)lysine (R12432, EC 2.3.1.204). Catalysed by lipoyltransferase 1: LIPT1 (102942109).

## Reaction sequence 9
1) L-Glutamate => gamma-L-Glutamyl-L-cysteine. ATP + L-Glutamate + L-Cysteine <=> ADP + Orthophosphate + gamma-L-Glutamyl-L-cysteine (R00894, EC 6.3.2.2). Catalysed by glutamate---cysteine ligase catalytic subunit: GCLC (102934093); glutamate---cysteine ligase regulatory subunit: GCLM (102931704).
2) gamma-L-Glutamyl-L-cysteine => Glutathione. ATP + gamma-L-Glutamyl-L-cysteine + Glycine <=> ADP + Orthophosphate + Glutathione (R00497, EC 6.3.2.3). Catalysed by glutathione synthase: GSS (102944041).

## Reaction sequence 10 (genes listed for only part of it)
1) L-Glutamate => L-Glutamyl-tRNA(Glu). tRNA(Glu) + L-Glutamate + ATP <=> L-Glutamyl-tRNA(Glu) + Diphosphate + AMP (R05578, EC 6.1.1.17). Catalysed by glutamyl-tRNA synthetase: EARS2 (102932058); bifunctional glutamyl/prolyl-tRNA synthetase: EPRS1 (102945888).
2) L-Glutamyl-tRNA(Glu) => (S)-4-Amino-5-oxopentanoate. Reaction R04109. No gene is listed for this step.
3) (S)-4-Amino-5-oxopentanoate => 5-Aminolevulinate. Reaction R02272. No gene is listed for this step.
4) 5-Aminolevulinate => Porphobilinogen. 2 5-Aminolevulinate <=> Porphobilinogen + 2 H2O (R00036, EC 4.2.1.24). Catalysed by porphobilinogen synthase: ALAD (102933122).
5) Porphobilinogen => Hydroxymethylbilane. Reaction R00084. No gene is listed for this step.
6) Hydroxymethylbilane => Uroporphyrinogen III. Hydroxymethylbilane <=> Uroporphyrinogen III + H2O (R03165, EC 4.2.1.75). Catalysed by uroporphyrinogen-III synthase: UROS (102934375).
7) Uroporphyrinogen III => Coproporphyrinogen III. Uroporphyrinogen III <=> Coproporphyrinogen III + 4 CO2 (R03197, EC 4.1.1.37). Catalysed by uroporphyrinogen decarboxylase: UROD (102935316).
8) Coproporphyrinogen III => Protoporphyrinogen IX. Coproporphyrinogen III + Oxygen <=> Protoporphyrinogen IX + 2 CO2 + 2 H2O (R03220, EC 1.3.3.3). Catalysed by coproporphyrinogen III oxidase: CPOX (102942083).
9) Protoporphyrinogen IX => Protoporphyrin. Protoporphyrinogen IX + 3 Oxygen <=> Protoporphyrin + 3 Hydrogen peroxide (R03222, EC 1.3.3.4). Catalysed by protoporphyrinogen/coproporphyrinogen III oxidase: PPOX (102937451).
10) Protoporphyrin => Heme. Protoporphyrin + Fe2+ <=> Heme + 2 H+ (R00310, EC 4.98.1.1). Catalysed by protoporphyrin/coproporphyrin ferrochelatase: FECH (102933909).

## Reaction sequence 11 (genes listed for only part of it)
1) D-Glucose 1-phosphate => UDP-glucose. UTP + D-Glucose 1-phosphate <=> Diphosphate + UDP-glucose (R00289, EC 2.7.7.9). Catalysed by UTP--glucose-1-phosphate uridylyltransferase: UGP2 (102935605).
2) UDP-glucose => UDP-glucuronate. UDP-glucose + H2O + 2 NAD+ <=> UDP-glucuronate + 2 NADH + 2 H+ (R00286, EC 1.1.1.22). Catalysed by UDPglucose 6-dehydrogenase: UGDH (102938999).
3) UDP-glucuronate => beta-D-Glucuronoside. UDP-glucuronate + ROH <=> UDP + beta-D-Glucuronoside (R01383, EC 2.4.1.17). Catalysed by glucuronosyltransferase: 102936292, 102944299, 122462291.
4) beta-D-Glucuronoside => D-Glucuronate. H2O + beta-D-Glucuronoside <=> D-Glucuronate + Alcohol (R01478, EC 3.2.1.31). Catalysed by beta-glucuronidase: GUSB (102932111).
5) D-Glucuronate => L-Gulonate. L-Gulonate + NADP+ <=> D-Glucuronate + NADPH + H+ (R01481, EC 1.1.1.2). Catalysed by alcohol dehydrogenase (NADP+): AKR1A1 (102932885).
6) L-Gulonate => L-Gulono-1,4-lactone. L-Gulono-1,4-lactone + H2O <=> L-Gulonate (R02933, EC 3.1.1.17). Catalysed by gluconolactonase: RGN (102936132), 102939869.
7) L-Gulono-1,4-lactone => Ascorbate. Reaction R03184 then R00647 or R10053. No gene is listed for this step.

## Reaction sequence 12
1) L-Glutamine => Carbamoyl phosphate. 2 ATP + L-Glutamine + HCO3- + H2O <=> 2 ADP + Orthophosphate + L-Glutamate + Carbamoyl phosphate (R00575, EC 6.3.5.5). Catalysed by carbamoyl-phosphate synthase / aspartate carbamoyltransferase / dihydroorotase: CAD (102941481).
2) Carbamoyl phosphate => N-Carbamoyl-L-aspartate. Carbamoyl phosphate + L-Aspartate <=> Orthophosphate + N-Carbamoyl-L-aspartate (R01397, EC 2.1.3.2). Catalysed by carbamoyl-phosphate synthase / aspartate carbamoyltransferase / dihydroorotase: CAD.
3) N-Carbamoyl-L-aspartate => (S)-Dihydroorotate. (S)-Dihydroorotate + H2O <=> N-Carbamoyl-L-aspartate (R01993, EC 3.5.2.3). Catalysed by carbamoyl-phosphate synthase / aspartate carbamoyltransferase / dihydroorotase: CAD.
4) (S)-Dihydroorotate => Orotate. (S)-Dihydroorotate + Quinone <=> Orotate + Hydroquinone (R01868, EC 1.3.5.2). Catalysed by dihydroorotate dehydrogenase: DHODH (102932889).
5) Orotate + 5-Phospho-alpha-D-ribose 1-diphosphate => Orotidine 5'-phosphate. Orotidine 5'-phosphate + Diphosphate <=> Orotate + 5-Phospho-alpha-D-ribose 1-diphosphate (R01870, EC 2.4.2.10). Catalysed by uridine monophosphate synthetase: UMPS (102947657).
6) Orotidine 5'-phosphate => UMP. Orotidine 5'-phosphate <=> UMP + CO2 (R00965, EC 4.1.1.23). Catalysed by uridine monophosphate synthetase: UMPS.

## Reaction sequence 13 (genes listed for only part of it)
1) L-Aspartate => Iminoaspartate. L-Aspartate + NAD+ <=> Iminoaspartate + NADH + H+ (R07410, EC 1.4.1.21). Catalysed by aspartate dehydrogenase: ASPDH (102942202). Alternatively: L-Aspartate + NADP+ <=> Iminoaspartate + NADPH + H+ (R07407, EC 1.4.1.21). Catalysed by aspartate dehydrogenase: ASPDH.
2) Iminoaspartate => Quinolinate. Reaction R04292. No gene is listed for this step.
3) Quinolinate => Nicotinate D-ribonucleotide. Reaction R03348 (QPRT), as in step 7 of reaction sequence 1.
4) Nicotinate D-ribonucleotide => Deamino-NAD+. Reaction R03005 (NMNAT1, NMNAT3, NMNAT2), as in step 8 of reaction sequence 1.
5) Deamino-NAD+ => NAD+. Reaction R00257 (NADSYN1), as in step 9 of reaction sequence 1.

## Reaction sequence 14 (genes listed for only part of it)
1) L-Glutamyl-tRNA(Glu) => (S)-4-Amino-5-oxopentanoate. Reaction R04109. No gene is listed for this step.
2) (S)-4-Amino-5-oxopentanoate => 5-Aminolevulinate. Reaction R02272. No gene is listed for this step.
3) 5-Aminolevulinate => Porphobilinogen. Reaction R00036 (ALAD), as in step 4 of reaction sequence 10.
4) Porphobilinogen => Hydroxymethylbilane. Reaction R00084. No gene is listed for this step.
5) Hydroxymethylbilane => Uroporphyrinogen III. Reaction R03165 (UROS), as in step 6 of reaction sequence 10.
6) Uroporphyrinogen III => Coproporphyrinogen III. Reaction R03197 (UROD), as in step 7 of reaction sequence 10.
7) Coproporphyrinogen III => Coproporphyrin III. Coproporphyrinogen III + 3 Oxygen <=> Coproporphyrin III + 3 Hydrogen peroxide (R04178, EC 1.3.3.15). Catalysed by protoporphyrinogen/coproporphyrinogen III oxidase: PPOX.
8) Coproporphyrin III => Fe-coproporphyrin III. Fe-coproporphyrin III + 2 H+ <=> Coproporphyrin III + Fe2+ (R11329, EC 4.99.1.9). Catalysed by protoporphyrin/coproporphyrin ferrochelatase: FECH.
9) Fe-coproporphyrin III => Heme. Reaction R11522. No gene is listed for this step.

## Reaction sequence 15
1) Octanoyl-[acp] => [Lipoyl-carrier protein E2]-N6-octanoyl-L-lysine. Octanoyl-[acp] + Lipoyl-carrier protein E2 <=> [Lipoyl-carrier protein E2]-N6-octanoyl-L-lysine + Acyl-carrier protein (R12427, EC 2.3.1.181). Catalysed by lipoyltransferase 1: LIPT1.
2) [Lipoyl-carrier protein E2]-N6-octanoyl-L-lysine => Enzyme N6-(dihydrolipoyl)lysine. [Lipoyl-carrier protein E2]-N6-octanoyl-L-lysine + [Fe-S] cluster scaffold protein carrying a [4Fe-4S]2+ cluster + 2 S-Adenosyl-L-methionine + 2 Reduced [2Fe-2S] ferredoxin + 8 H+ <=> Enzyme N6-(dihydrolipoyl)lysine + [Fe-S] cluster scaffold protein + 2 Hydrogen sulfide + 4 Fe2+ + 2 L-Methionine + 2 5'-Deoxyadenosine + 2 Oxidized [2Fe-2S] ferredoxin (R12423, EC 2.8.1.8). Catalysed by lipoyl synthase: LIAS.
3) From the substrate of step 1: Octanoyl-[acp] => [Glycine cleavage system H]-N6-octanoyl-L-lysine. Reaction R12428 (LIPT2), as in step 1 of reaction sequence 8.
4) [Glycine cleavage system H]-N6-octanoyl-L-lysine => Dihydrolipoylprotein. Reaction R12424 (LIAS), as in step 2 of reaction sequence 8.

## Further reactions
  Malonyl-[acp] methyl ester => 3-Ketoglutaryl-[acp] methyl ester. Malonyl-[acp] methyl ester + Malonyl-[acyl-carrier protein] <=> 3-Ketoglutaryl-[acp] methyl ester + CO2 + Acyl-carrier protein (R10115, EC 2.3.1.179). Catalysed by 3-oxoacyl-[acyl-carrier-protein] synthase II: OXSM (102929849).
  Glutaryl-[acp] methyl ester => 3-Ketopimeloyl-[acp] methyl ester. Glutaryl-[acp] methyl ester + Malonyl-[acyl-carrier protein] <=> 3-Ketopimeloyl-[acp] methyl ester + CO2 + Acyl-carrier protein (R10119, EC 2.3.1.179). Catalysed by 3-oxoacyl-[acyl-carrier-protein] synthase II: OXSM.
  Riboflavin => FMN. ATP + Riboflavin <=> ADP + FMN (R00549, EC 2.7.1.26). Catalysed by riboflavin kinase: RFK (102935997).
  FMN => FAD. ATP + FMN <=> Diphosphate + FAD (R00161, EC 2.7.7.2). Catalysed by FAD synthetase: FLAD1 (102941587).
  5-Methoxy-2-methyl-3-(all-trans-polyprenyl)benzene-1,4-diol => 3-Demethylubiquinol. 5-Methoxy-2-methyl-3-(all-trans-polyprenyl)benzene-1,4-diol + Reduced acceptor + Oxygen <=> 3-Demethylubiquinol + Acceptor + H2O (R12067, EC 1.14.99.60). Catalysed by 3-demethoxyubiquinol 3-hydroxylase: COQ7.
  Cob(II)yrinate a,c diamide => Adenosyl cobyrinate a,c diamide. 2 ATP + 2 Cob(II)yrinate a,c diamide + [Reduced NADPH---hemoprotein reductase] <=> 2 Triphosphate + 2 Adenosyl cobyrinate a,c diamide + [Oxidized NADPH---hemoprotein reductase] (R12184, EC 2.5.1.17). Catalysed by cob(I)alamin adenosyltransferase: MMAB (102936119).
  D-Fructose 6-phosphate => D-Mannose 6-phosphate. D-Mannose 6-phosphate <=> D-Fructose 6-phosphate (R00772, EC 5.3.1.8). Catalysed by mannose-6-phosphate isomerase: MPI (102937892).
  D-Mannose 6-phosphate <=> D-Mannose 1-phosphate (R01818, EC 5.4.2.8). Catalysed by phosphomannomutase: PMM1 (102931815), PMM2 (102933535).
  D-Mannose 1-phosphate => GDP-mannose. GTP + D-Mannose 1-phosphate <=> Diphosphate + GDP-mannose (R00885, EC 2.7.7.13). Catalysed by mannose-1-phosphate guanylyltransferase: GMPPA (102943317), GMPPB (114019964).
  Glycine => 5-Aminolevulinate. Succinyl-CoA + Glycine <=> 5-Aminolevulinate + CoA + CO2 (R00830, EC 2.3.1.37). Catalysed by 5-aminolevulinate synthase: ALAS2 (102936462), ALAS1 (102942173).
  Dihydropteroate => Dihydrofolate. ATP + Dihydropteroate + L-Glutamate <=> ADP + Orthophosphate + Dihydrofolate (R02237, EC 6.3.2.17). Catalysed by folylpolyglutamate synthase: FPGS (102943924).
  Dihydrofolate <=> Tetrahydrofolate. Tetrahydrofolate + NAD+ <=> Dihydrofolate + NADH + H+ (R00936, EC 1.5.1.3). Catalysed by dihydrofolate reductase: DHFR (102941125).
  Dihydrofolate <=> Tetrahydrofolate. Tetrahydrofolate + NADP+ <=> Dihydrofolate + NADPH + H+ (R00939, EC 1.5.1.3). Catalysed by dihydrofolate reductase: DHFR.
  2-Oxo-3-hydroxy-4-phosphobutanoate <=> O-Phospho-4-hydroxy-L-threonine. O-Phospho-4-hydroxy-L-threonine + 2-Oxoglutarate <=> 2-Oxo-3-hydroxy-4-phosphobutanoate + L-Glutamate (R05085, EC 2.6.1.52). Catalysed by phosphoserine aminotransferase: PSAT1 (102941057).
  Pyridoxine phosphate => Pyridoxal phosphate. Pyridoxine phosphate + Oxygen <=> Hydrogen peroxide + Pyridoxal phosphate (R00278, EC 1.4.3.5). Catalysed by pyridoxamine 5'-phosphate oxidase: PNPO (102941332).
  Thiamin monophosphate => Thiamine. Thiamin monophosphate + H2O <=> Thiamine + Orthophosphate (R02135, EC 3.1.3.1). Catalysed by alkaline phosphatase: 102939969, ALPL (102943877), 119567072.
  Thiamine => Thiamin diphosphate. ATP + Thiamine <=> AMP + Thiamin diphosphate (R00619, EC 2.7.6.2). Catalysed by thiamine pyrophosphokinase: TPK1 (102935526).
  L-Valine <=> 3-Methyl-2-oxobutanoic acid. L-Valine + 2-Oxoglutarate <=> 3-Methyl-2-oxobutanoic acid + L-Glutamate (R01214, EC 2.6.1.42). Catalysed by branched-chain amino acid aminotransferase: BCAT1 (102938368), BCAT2 (119564949).
  3-Aminopropanal => beta-Alanine. 3-Aminopropanal + NAD+ + H2O <=> beta-Alanine + NADH + H+ (R00904, EC 1.2.1.3). Catalysed by aldehyde dehydrogenase (NAD+): ALDH3A2 (102934326), ALDH2 (102939350), ALDH16A1 (102939923).
  7,8-Dihydroneopterin 3'-triphosphate => 7,8-Dihydroneopterin. 7,8-Dihydroneopterin 3'-triphosphate + 3 H2O <=> 7,8-Dihydroneopterin + 3 Orthophosphate (R04620, EC 3.1.3.1). Catalysed by alkaline phosphatase: 102939969, ALPL, 119567072.
  Phylloquinol => Vitamin K1 epoxide. Gla protein + Vitamin K1 epoxide + H2O <=> Gla protein precursor + Phylloquinol + CO2 + Oxygen (R05144, EC 4.1.1.90). Catalysed by vitamin K-dependent gamma-carboxylase: GGCX (102930896).
  Vitamin K1 epoxide => Phylloquinone. Phylloquinone + Oxidized dithiothreitol + H2O <=> Vitamin K1 epoxide + Dithiothreitol (R03511, EC 1.17.4.4). Catalysed by vitamin-K-epoxide reductase (warfarin-sensitive): VKORC1L1 (102931890), 102937112.
  Phylloquinone => Phylloquinol. Phylloquinone + NADH + H+ <=> Phylloquinol + NAD+ (R03816, EC 1.6.5.2). Catalysed by NAD(P)H dehydrogenase (quinone): NQO1 (102933802).
  Heme => Heme O. Heme + H2O + trans,trans-Farnesyl diphosphate <=> Heme O + Diphosphate (R07411, EC 2.5.1.141). Catalysed by heme o synthase: 102932338.
  Heme O => Heme A. Heme O + H2O + 2 Acceptor <=> Heme A + 2 Reduced acceptor (R07412, EC 1.17.99.9). Catalysed by heme a synthase: COX15 (102947083).
  GTP => 7,8-Dihydroneopterin 3'-triphosphate. GTP + H2O <=> 7,8-Dihydroneopterin 3'-triphosphate + Formate (R00424, EC 3.5.4.16). Catalysed by GTP cyclohydrolase IA: GCH1 (102931923), 102936501.
  7,8-Dihydroneopterin 3'-triphosphate => 6-Pyruvoyltetrahydropterin. 7,8-Dihydroneopterin 3'-triphosphate <=> 6-Pyruvoyltetrahydropterin + Triphosphate (R04286, EC 4.2.3.12). Catalysed by 6-pyruvoyltetrahydropterin/6-carboxytetrahydropterin synthase: PTS (102933333).
  6-Pyruvoyltetrahydropterin => Tetrahydrobiopterin. Tetrahydrobiopterin + 2 NADP+ <=> 6-Pyruvoyltetrahydropterin + 2 NADPH + 2 H+ (R08208, EC 1.1.1.153). Catalysed by sepiapterin reductase: SPR (102948309), 114021677.
  Menaquinol => 2,3-Epoxymenaquinone. 2,3-Epoxymenaquinone + Gla protein + H2O <=> Menaquinol + Gla protein precursor + CO2 + Oxygen (R09991, EC 4.1.1.90). Catalysed by vitamin K-dependent gamma-carboxylase: GGCX.
  2,3-Epoxymenaquinone => Menaquinone. 2,3-Epoxymenaquinone + Dithiothreitol <=> Menaquinone + Oxidized dithiothreitol + H2O (R09992, EC 1.17.4.4). Catalysed by vitamin-K-epoxide reductase (warfarin-sensitive): VKORC1L1, 102937112.
  Menaquinone => Menaquinol. Menaquinone + H+ + NADH <=> Menaquinol + NAD+ (R02964, EC 1.6.5.2). Catalysed by NAD(P)H dehydrogenase (quinone): NQO1.
  NAD+ => NADP+. ATP + NAD+ <=> ADP + NADP+ (R00104, EC 2.7.1.23). Catalysed by NAD+ kinase: NADK2 (102932608), NADK (102938063).
  Dihydrofolate <=> Folate. Dihydrofolate + NAD+ <=> Folate + NADH + H+ (R02235, EC 1.5.1.3). Catalysed by dihydrofolate reductase: DHFR.
  Folate => Tetrahydrofolate. Tetrahydrofolate + 2 NAD+ <=> Folate + 2 NADH + 2 H+ (R00937, EC 1.5.1.3). Catalysed by dihydrofolate reductase: DHFR.
  Tetrahydrofolate <=> THF-L-glutamate. ATP + Tetrahydrofolate + L-Glutamate <=> ADP + Orthophosphate + THF-L-glutamate (R00942, EC 6.3.2.17). Catalysed by folylpolyglutamate synthase: FPGS.
  Folate => Tetrahydrofolate. Tetrahydrofolate + 2 NADP+ <=> Folate + 2 NADPH + 2 H+ (R00940, EC 1.5.1.3). Catalysed by dihydrofolate reductase: DHFR.
  Dihydrofolate <=> Folate. Dihydrofolate + NADP+ <=> Folate + NADPH + H+ (R02236, EC 1.5.1.3). Catalysed by dihydrofolate reductase: DHFR.
  Enzyme N6-(dihydrolipoyl)lysine <=> Enzyme N6-(lipoyl)lysine. Enzyme N6-(dihydrolipoyl)lysine + NAD+ <=> Enzyme N6-(lipoyl)lysine + NADH + H+ (R07618, EC 1.8.1.4). Catalysed by dihydrolipoyl dehydrogenase: DLD (102929843).
  beta-Carotene => Retinal. beta-Carotene + Oxygen <=> 2 Retinal (R00032, EC 1.13.11.63). Catalysed by beta-carotene 15,15'-dioxygenase: BCO1 (102929893).
  Pyridoxal <=> Pyridoxal phosphate. Pyridoxal phosphate + H2O <=> Pyridoxal + Orthophosphate (R00173, EC 3.1.3.74). Catalysed by pyridoxal phosphatase: PDXP (122465065); pyridoxal phosphate phosphatase PHOSPHO2: PHOSPHO2 (102933406).
  Pyridoxal <=> Pyridoxal phosphate. ATP + Pyridoxal <=> ADP + Pyridoxal phosphate (R00174, EC 2.7.1.35). Catalysed by pyridoxine kinase: PDXK (102944003).
  L-Methionine => S-Adenosyl-L-methionine. Orthophosphate + Diphosphate + S-Adenosyl-L-methionine <=> ATP + L-Methionine + H2O (R00177, EC 2.5.1.6). Catalysed by S-adenosylmethionine synthetase: MAT2B (102933463), MAT1A (102939388), MAT2A (102947788).
  Nicotinate => Nicotinate D-ribonucleotide. Nicotinate D-ribonucleotide + Diphosphate + ADP + Orthophosphate <=> Nicotinate + 5-Phospho-alpha-D-ribose 1-diphosphate + ATP + H2O + H+ (R01724, EC 6.3.4.21). Catalysed by nicotinate phosphoribosyltransferase: NAPRT (102942906).
  Cob(I)alamin => Cobamide coenzyme. ATP + Cob(I)alamin <=> Triphosphate + Cobamide coenzyme (R01492, EC 2.5.1.17). Catalysed by cob(I)alamin adenosyltransferase: MMAB.
  Pyridoxine <=> Pyridoxine phosphate. ATP + Pyridoxine <=> ADP + Pyridoxine phosphate (R01909, EC 2.7.1.35). Catalysed by pyridoxine kinase: PDXK.
  Pyridoxine <=> Pyridoxine phosphate. Pyridoxine + Orthophosphate <=> Pyridoxine phosphate + H2O (R01911, EC 3.1.3.74). Catalysed by pyridoxal phosphatase: PDXP; pyridoxal phosphate phosphatase PHOSPHO2: PHOSPHO2.
  Retinol <=> Retinal. Retinol + NAD+ <=> Retinal + NADH + H+ (R02124, EC 1.1.1.105). Catalysed by 17beta-estradiol 17-dehydrogenase / all-trans-retinol dehydrogenase (NAD+) / 3alpha(17beta)-hydroxysteroid dehydrogenase (NAD+): 102944543; all-trans-retinol dehydrogenase (NAD+): 102933472, 102934983.
  3-(4-Hydroxyphenyl)pyruvate => Homogentisate. 3-(4-Hydroxyphenyl)pyruvate + Oxygen <=> Homogentisate + CO2 (R02521, EC 1.13.11.27). Catalysed by 4-hydroxyphenylpyruvate dioxygenase: HPD (102934914).
  L-Cysteine => [Enzyme]-S-sulfanylcysteine. [Enzyme]-cysteine + L-Cysteine <=> [Enzyme]-S-sulfanylcysteine + L-Alanine (R07460, EC 2.8.1.7). Catalysed by cysteine desulfurase: NFS1 (102930617).
  Retinol <=> Retinal. Retinol + NADP+ <=> Retinal + NADPH + H+ (R08379, EC 1.1.1.300). Catalysed by short-chain dehydrogenase/reductase 3: DHRS3 (102944040); retinol dehydrogenase 12: 102934533.
  7,8-Dihydrobiopterin => Tetrahydrobiopterin. Tetrahydrobiopterin + NADP+ <=> 7,8-Dihydrobiopterin + NADPH + H+ (R11765, EC 1.5.1.3). Catalysed by dihydrofolate reductase: DHFR.
  THF-polyglutamate <=> THF-polyglutamate. ATP + THF-polyglutamate(n) + L-Glutamate <=> ADP + Orthophosphate + THF-polyglutamate(n+1) (R04241, EC 6.3.2.17). Catalysed by folylpolyglutamate synthase: FPGS.
  THF-polyglutamate => Tetrahydrofolate. THF-polyglutamate + (n-1) H2O <=> Tetrahydrofolate + (n-1) L-Glutamate (R04242, EC 3.4.19.9). Catalysed by gamma-glutamyl hydrolase: GGH (102935783).

This pathway is Biosynthesis of cofactors - Chelonia mydas (green sea turtle).
KEGG pathway cmy01240
Class: Pathway map

## Modules complete in this genome
  Ubiquinone biosynthesis, eukaryotes, 4-hydroxybenzoate + polyprenyl-PP => ubiquinone (M00128)
  Adenine ribonucleotide biosynthesis, IMP => ADP,ATP (M00049)
  Pyrimidine ribonucleotide biosynthesis, UMP => UDP/UTP,CDP/CTP (M00052)
  C1-unit interconversion, eukaryotes (M00141)
  Glutathione biosynthesis, glutamate => glutathione (M00118)
  Coenzyme A biosynthesis, pantothenate => CoA (M00120)
  Tetrahydrobiopterin biosynthesis, GTP => BH4 (M00842)
  Lipoic acid biosynthesis, eukaryotes, octanoyl-ACP => dihydrolipoyl-H (M00882)
  Lipoic acid biosynthesis, animals and bacteria, octanoyl-ACP => dihydrolipoyl-H => dihydrolipoyl-E2 (M00883)
  Molybdenum cofactor biosynthesis, GTP => molybdenum cofactor (M00880)
  NAD biosynthesis, tryptophan => quinolinate => NAD (M00912)
